Pathway: Metabolic pathways - Xiphias gladius (swordfish) (part 8 of 14)
KEGG pathway xgl01100
Organism: Xiphias gladius (swordfish) (Eukaryotes > Animals > Fishes > other Teleostei)
The steps and any description are KEGG's general ones. This genome's genes are matched to them by orthology.

[Further reactions]
Malonyl-CoA <=> Very-long-chain 3-oxoacyl-CoA. Very-long-chain acyl-CoA + Malonyl-CoA <=> Very-long-chain 3-oxoacyl-CoA + CO2 + CoA (R10825, EC 2.3.1.199). Catalysed by elongation of very long chain fatty acids protein 6: elovl6; elongation of very long chain fatty acids protein 5: elovl5 (120796080); elongation of very long chain fatty acids protein 1: elovl1b (120790657), elovl1a (120799245); elongation of very long chain fatty acids protein 4: elovl4a (120783758), elovl4b (120789412), elovl8b (120791203), elovl8a (120799338); elongation of very long chain fatty acids protein 7: elovl7a (120805651).
Acetoacetyl-CoA <=> Acetoacetate. Succinyl-CoA + Acetoacetate <=> Succinate + Acetoacetyl-CoA (R00410, EC 2.8.3.5). Catalysed by 3-oxoacid CoA-transferase: oxct1a (120804788).
Acetoacetyl-CoA <=> Acetoacetate. ATP + Acetoacetate + CoA <=> AMP + Diphosphate + Acetoacetyl-CoA (R01357, EC 6.2.1.16). Catalysed by acetoacetyl-CoA synthetase: aacs (120805182).
Cholesterol <=> Cholesterol sulfate. Cholesterol + Sulfate <=> Cholesterol sulfate + H2O (R08941, EC 3.1.6.2). Catalysed by steryl-sulfatase: sts (120797930).
Cholesterol <=> Cholesterol sulfate. Cholesterol + 3'-Phosphoadenylyl sulfate <=> Cholesterol sulfate + Adenosine 3',5'-bisphosphate (R08977, EC 2.8.2.2). Catalysed by alcohol sulfotransferase: 120794342, 120794475.
Cholesterol <=> 7-Dehydrocholesterol. Cholesterol + Oxygen + NADH + H+ <=> 7-Dehydrocholesterol + NAD+ + 2 H2O (R11007, EC 1.14.19.21). Catalysed by cholesterol 7-desaturase: zgc:92275 (120806669).
Cholesterol <=> 7-Dehydrocholesterol. Cholesterol + Oxygen + NADPH + H+ <=> 7-Dehydrocholesterol + NADP+ + 2 H2O (R11008, EC 1.14.19.21). Catalysed by cholesterol 7-desaturase: zgc:92275.
Episterol <=> 5,7,24(28)-Ergostatrienol. Episterol + 2 Ferrocytochrome b5 + Oxygen + 2 H+ <=> 5,7,24(28)-Ergostatrienol + 2 Ferricytochrome b5 + 2 H2O (R07505). Catalysed by Delta7-sterol 5-desaturase: sc5d.
24-Methylenecholesterol <=> 24-epi-Campesterol. 24-Methylenecholesterol + NADPH + H+ <=> 24-epi-Campesterol + NADP+ (R11096, EC 1.3.1.-). Catalysed by Delta24-sterol reductase: dhcr24.
Carnosine <=> beta-Alanyl-N(pi)-methyl-L-histidine. S-Adenosyl-L-methionine + Carnosine <=> S-Adenosyl-L-homocysteine + beta-Alanyl-N(pi)-methyl-L-histidine (R02144, EC 2.1.1.22). Catalysed by carnosine N-methyltransferase: carnmt1 (120804749).
beta-Alanine <=> Carnosine. Carnosine + H2O <=> beta-Alanine + L-Histidine (R01166, EC 3.4.13.18). Catalysed by cytosolic nonspecific dipeptidase: cndp2 (120786914).
3-Oxopropanoate <=> beta-Alanine. beta-Alanine + 2-Oxoglutarate <=> 3-Oxopropanoate + L-Glutamate (R00908, EC 2.6.1.19). Catalysed by 4-aminobutyrate aminotransferase / (S)-3-amino-2-methylpropionate transaminase: abat.
Propanoyl-CoA <=> (S)-Methylmalonyl-CoA. (S)-Methylmalonyl-CoA <=> Propanoyl-CoA + CO2 (R00923, EC 4.1.1.-). Catalysed by ethylmalonyl-CoA/methylmalonyl-CoA decarboxylase: echdc1 (120783598).
Methylmalonate <=> (R)-Methylmalonyl-CoA. Methylmalonate + CoA + ATP <=> (R)-Methylmalonyl-CoA + AMP + Diphosphate (R03383, EC 6.2.1.-). Catalysed by malonyl-CoA/methylmalonyl-CoA synthetase: acsf3 (120795235).
Propanoyl-CoA <=> 2-Methylacetoacetyl-CoA. Propanoyl-CoA + Acetyl-CoA <=> CoA + 2-Methylacetoacetyl-CoA (R00927, EC 2.3.1.16). Catalysed by acetyl-CoA acyltransferase 2: acaa2; acetyl-CoA acyltransferase: hadhb; acetyl-CoA acyltransferase 1: acaa1.
Propanoyl-CoA <=> Enzyme N6-(S-propyldihydrolipoyl)lysine. Propanoyl-CoA + Enzyme N6-(dihydrolipoyl)lysine <=> CoA + Enzyme N6-(S-propyldihydrolipoyl)lysine (R10998, EC 2.3.1.168). Catalysed by 2-oxoisovalerate dehydrogenase E2 component (dihydrolipoyl transacylase): dbt.
2,5-Dichloro-4-oxohex-2-enedioate <=> 2,5-Dichloro-carboxymethylenebut-2-en-4-olide. 2,5-Dichloro-carboxymethylenebut-2-en-4-olide + H2O <=> 2,5-Dichloro-4-oxohex-2-enedioate (R06835, EC 3.1.1.45). Catalysed by carboxymethylenebutenolidase: cmbl (120789615).
L-Glutamate <=> L-Glutamine. L-Glutamine + H2O <=> L-Glutamate + Ammonia (R00256, EC 3.5.1.2, 6.3.5.5). Catalysed by glutaminase: glsl (120793250), glsa (120798155), glsb (120801479), 120803583, gls2b (120807444); carbamoyl-phosphate synthase / aspartate carbamoyltransferase / dihydroorotase: cad.
2-Oxoglutaramate <=> 2-Oxoglutarate. 2-Oxoglutaramate + H2O <=> 2-Oxoglutarate + Ammonia (R00269, EC 3.5.1.3). Catalysed by omega-amidase: nit2 (120790581).
L-Glutamate <=> (S)-1-Pyrroline-5-carboxylate. (S)-1-Pyrroline-5-carboxylate + NAD+ + 2 H2O <=> L-Glutamate + NADH + H+ (R00707, EC 1.2.1.88). Catalysed by 1-pyrroline-5-carboxylate dehydrogenase: aldh4a1.
2-Oxoglutarate <=> L-Glutamate. L-Glutamate + NAD+ + H2O <=> 2-Oxoglutarate + Ammonia + NADH + H+ (R00243, EC 1.4.1.3). Catalysed by glutamate dehydrogenase (NAD(P)+): glud1b, 120796284.
Glycine + 2-Oxoglutarate <=> Glyoxylate + L-Glutamate. Glycine + H2O + Oxygen <=> Glyoxylate + Ammonia + Hydrogen peroxide (R00366, EC 1.4.3.3). Catalysed by D-amino-acid oxidase: 120804819.
Glyoxylate <=> Glycolate. Glycolate + NADP+ <=> Glyoxylate + NADPH + H+ (R00465, EC 1.1.1.79). Catalysed by glyoxylate/hydroxypyruvate reductase: grhpra, grhprb.
Glyoxylate <=> (4R)-4-Hydroxy-2-oxoglutarate. (4R)-4-Hydroxy-2-oxoglutarate <=> Pyruvate + Glyoxylate (R00471, EC 4.1.3.16). Catalysed by 4-hydroxy-2-oxoglutarate aldolase: hoga1 (120800280).
(4R)-4-Hydroxy-2-oxoglutarate <=> L-erythro-4-Hydroxyglutamate. L-erythro-4-Hydroxyglutamate + 2-Oxoglutarate <=> (4R)-4-Hydroxy-2-oxoglutarate + L-Glutamate (R05052, EC 2.6.1.1). Catalysed by aspartate aminotransferase, cytoplasmic: got1, 120800162, got1l1; aspartate aminotransferase, mitochondrial: got2b.
L-erythro-4-Hydroxyglutamate <=> L-1-Pyrroline-3-hydroxy-5-carboxylate. L-1-Pyrroline-3-hydroxy-5-carboxylate + NAD+ + 2 H2O <=> L-erythro-4-Hydroxyglutamate + NADH + H+ (R04444, EC 1.2.1.88). Catalysed by 1-pyrroline-5-carboxylate dehydrogenase: aldh4a1.
L-erythro-4-Hydroxyglutamate <=> L-1-Pyrroline-3-hydroxy-5-carboxylate. L-1-Pyrroline-3-hydroxy-5-carboxylate + NADP+ + 2 H2O <=> L-erythro-4-Hydroxyglutamate + NADPH + H+ (R04445, EC 1.2.1.88). Catalysed by 1-pyrroline-5-carboxylate dehydrogenase: aldh4a1.
L-erythro-4-Hydroxyglutamate <=> L-4-Hydroxyglutamate semialdehyde. L-erythro-4-Hydroxyglutamate + NADH + H+ <=> L-4-Hydroxyglutamate semialdehyde + NAD+ + H2O (R05051, EC 1.2.1.88). Catalysed by 1-pyrroline-5-carboxylate dehydrogenase: aldh4a1.
L-Serine + Glyoxylate <=> Glycine + Hydroxypyruvate. L-Serine + Pyruvate <=> Hydroxypyruvate + L-Alanine (R00585, EC 2.6.1.51). Catalysed by alanine-glyoxylate transaminase / serine-glyoxylate transaminase / serine-pyruvate transaminase: agxta, agxtb.
Pyridoxine <=> Pyridoxine phosphate. ATP + Pyridoxine <=> ADP + Pyridoxine phosphate (R01909, EC 2.7.1.35). Catalysed by pyridoxine kinase: pdxkb (120796760), 120802049.
Pyridoxine <=> Pyridoxine phosphate. Pyridoxine + Orthophosphate <=> Pyridoxine phosphate + H2O (R01911, EC 3.1.3.74). Catalysed by pyridoxal phosphatase: 120805608; pyridoxal phosphate phosphatase PHOSPHO2: phospho2 (120796303).
Hydroxypyruvate <=> 2-Hydroxy-3-oxopropanoate (R01394, EC 5.3.1.22). Catalysed by hydroxypyruvate isomerase: hyi (120791317).
Glycine <=> L-2-Amino-3-oxobutanoic acid. Acetyl-CoA + Glycine <=> CoA + L-2-Amino-3-oxobutanoic acid (R00371, EC 2.3.1.29). Catalysed by glycine C-acetyltransferase: gcat (120804934).
Glycine <=> L-Threonine. L-Threonine <=> Glycine + Acetaldehyde (R00751, EC 4.1.2.48). Catalysed by threonine aldolase: tha1 (120794395).
L-Threonine <=> L-2-Amino-3-oxobutanoic acid. L-Threonine + NAD+ <=> L-2-Amino-3-oxobutanoic acid + NADH + H+ (R01465, EC 1.1.1.103). Catalysed by threonine 3-dehydrogenase: tdh (120789237), tdh2 (120795774), 120798218.
L-Aspartate <=> N-Acetyl-L-aspartate. Acetyl-CoA + L-Aspartate <=> CoA + N-Acetyl-L-aspartate (R00487, EC 2.3.1.17). Catalysed by aspartate N-acetyltransferase: aspnat (120797550), 120799622.
L-Aspartate <=> N-Acetyl-L-aspartate. N-Acetyl-L-aspartate + H2O <=> Acetate + L-Aspartate (R00488, EC 3.5.1.15). Catalysed by aspartoacylase: aspa (120803133).
D-Aspartate <=> Oxaloacetate. D-Aspartate + H2O + Oxygen <=> Oxaloacetate + Ammonia + Hydrogen peroxide (R00359, EC 1.4.3.1). Catalysed by D-aspartate oxidase: ddo (120795223).
Acetate <=> Acetyl adenylate. ATP + Acetate <=> Diphosphate + Acetyl adenylate (R00316, EC 6.2.1.1). Catalysed by acetyl-CoA synthetase: 120788778, acss1, acss2l, acss2.
Acetyl adenylate <=> Acetyl-CoA. Acetyl adenylate + CoA <=> AMP + Acetyl-CoA (R00236, EC 6.2.1.1). Catalysed by acetyl-CoA synthetase: 120788778, acss1, acss2l, acss2.
Acetaldehyde <=> Acetate. Acetaldehyde + NAD+ + H2O <=> Acetate + NADH + H+ (R00710, EC 1.2.1.3). Catalysed by aldehyde dehydrogenase (NAD+): 120783888, aldh16a1, 120792071, aldh3a2b; aldehyde dehydrogenase family 9 member A1: aldh9a1a.1, aldh9a1b; aldehyde dehydrogenase family 7 member A1: aldh7a1.
Acetaldehyde <=> Acetate. Acetaldehyde + NADP+ + H2O <=> Acetate + NADPH + H+ (R00711, EC 1.2.1.5). Catalysed by aldehyde dehydrogenase (NAD(P)+): aldh3b1, aldh3b4.
Pyruvate <=> (R)-Lactate. (R)-Lactate + 2 Ferricytochrome c <=> Pyruvate + 2 Ferrocytochrome c + 2 H+ (R00197, EC 1.1.2.4). Catalysed by D-lactate dehydrogenase (cytochrome): ldhd (120792719).
Acetyl phosphate <=> Acetate. Acetyl phosphate + H2O <=> Acetate + Orthophosphate (R00317, EC 3.6.1.7). Catalysed by acylphosphatase: 120800428.
Pyruvate <=> Acetyl-CoA. Pyruvate + CoA + NAD+ <=> Acetyl-CoA + CO2 + NADH + H+ (R00209, EC 1.2.1.104). Catalysed by pyruvate dehydrogenase E1 component subunit alpha: pdha1b (120789784), pdha1a (120802082); pyruvate dehydrogenase E1 component subunit beta: pdhb (120783453); dihydrolipoyl dehydrogenase: dldh; pyruvate dehydrogenase E2 component (dihydrolipoyllysine-residue acetyltransferase): dlat (120802694).
Pyruvate <=> (S)-Lactate. (S)-Lactate + NAD+ <=> Pyruvate + NADH + H+ (R00703, EC 1.1.1.27). Catalysed by L-lactate dehydrogenase: ldha (120793235), ldhbb (120793776), ldhba (120797685).
Pyruvate <=> L-Cysteine. L-Cysteine + H2O <=> Hydrogen sulfide + Pyruvate + Ammonia (R00782, EC 4.4.1.1, 4.4.1.13). Catalysed by kynurenine---oxoglutarate transaminase / cysteine-S-conjugate beta-lyase / glutamine---phenylpyruvate transaminase: 120791385, kyat1; cystathionine gamma-lyase: cth.
L-Cystine <=> Thiocysteine. L-Cystine + H2O <=> Pyruvate + Ammonia + Thiocysteine (R02408, EC 4.4.1.1, 4.4.1.13). Catalysed by kynurenine---oxoglutarate transaminase / cysteine-S-conjugate beta-lyase / glutamine---phenylpyruvate transaminase: 120791385, kyat1; cystathionine gamma-lyase: cth.
L-Cysteate <=> 3-Sulfopyruvate. L-Cysteate + 2-Oxoglutarate <=> 3-Sulfopyruvate + L-Glutamate (R02433, EC 2.6.1.1). Catalysed by aspartate aminotransferase, cytoplasmic: got1, 120800162, got1l1; aspartate aminotransferase, mitochondrial: got2b.
Pyruvate <=> Mercaptopyruvate. Mercaptopyruvate + Thioredoxin <=> Hydrogen sulfide + Pyruvate + Thioredoxin disulfide (R03105, EC 2.8.1.2). Catalysed by thiosulfate/3-mercaptopyruvate sulfurtransferase: mpst (120788170), 120800038.
Mercaptopyruvate <=> L-Cysteine. L-Cysteine + 2-Oxoglutarate <=> Mercaptopyruvate + L-Glutamate (R00895, EC 2.6.1.3). Catalysed by cysteine transaminase: zgc:110843 (120784898).
3-Sulfinylpyruvate <=> 3-Sulfino-L-alanine. 3-Sulfino-L-alanine + 2-Oxoglutarate <=> 3-Sulfinylpyruvate + L-Glutamate (R02619, EC 2.6.1.1). Catalysed by aspartate aminotransferase, cytoplasmic: got1, 120800162, got1l1; aspartate aminotransferase, mitochondrial: got2b.
3-Sulfino-L-alanine <=> L-Cysteine. L-Cysteine + Oxygen <=> 3-Sulfino-L-alanine (R00893, EC 1.13.11.20). Catalysed by cysteine dioxygenase: cdo1 (120804632).
L-Cysteine + [Enzyme]-cysteine <=> [Enzyme]-S-sulfanylcysteine. [Enzyme]-cysteine + L-Cysteine <=> [Enzyme]-S-sulfanylcysteine + L-Alanine (R07460, EC 2.8.1.7). Catalysed by cysteine desulfurase: nfs1 (120807140).
3-Sulfino-L-alanine <=> Hypotaurine. 3-Sulfino-L-alanine <=> Hypotaurine + CO2 (R02466, EC 4.1.1.15, 4.1.1.29). Catalysed by glutamate decarboxylase: gad2, 120798864, gad3, 120801341; sulfinoalanine decarboxylase / aspartate 1-decarboxylase: csad.
Taurine <=> L-Cysteate. L-Cysteate <=> Taurine + CO2 (R01682, EC 4.1.1.15, 4.1.1.29). Catalysed by glutamate decarboxylase: gad2, 120798864, gad3, 120801341; sulfinoalanine decarboxylase / aspartate 1-decarboxylase: csad.
Hypotaurine <=> Taurine. Hypotaurine + NADPH + H+ + Oxygen <=> Taurine + NADP+ + H2O (R12959, EC 1.8.1.-). Catalysed by dimethylaniline monooxygenase (N-oxide forming) / hypotaurine monooxygenase: 120790324, 120791072, 120791355, 120791365.
Mercaptopyruvate <=> L-Cysteine. L-Cysteine + 2-Oxoglutarate <=> Mercaptopyruvate + Glutamate (R00896, EC 2.6.1.1). Catalysed by aspartate aminotransferase, cytoplasmic: got1, 120800162, got1l1; aspartate aminotransferase, mitochondrial: got2b.
Phosphoenolpyruvate <=> Pyruvate. Nucleoside triphosphate + Pyruvate <=> NDP + Phosphoenolpyruvate (R02320, EC 2.7.1.40). Catalysed by pyruvate kinase: pklr, 120793800, pkma.
Oxaloacetate <=> L-Aspartate. L-Aspartate + H2O + Oxygen <=> Oxaloacetate + Ammonia + Hydrogen peroxide (R00357, EC 1.4.3.2). Catalysed by L-amino-acid oxidase: il4i1, 120797257.
2-Oxoglutarate <=> Succinyl-CoA. 2-Oxoglutarate + CoA + NAD+ <=> Succinyl-CoA + CO2 + NADH + H+ (R08549, EC 1.2.1.105). Catalysed by 2-oxoglutarate dehydrogenase E1 component: ogdhl, ogdha, ogdhb; dihydrolipoyl dehydrogenase: dldh; 2-oxoglutarate dehydrogenase E2 component (dihydrolipoamide succinyltransferase): 120788976, dlst.
D-Glutamate <=> D-Glutamine. D-Glutamine + H2O <=> D-Glutamate + Ammonia (R01579, EC 3.5.1.2). Catalysed by glutaminase: glsl, glsa, glsb, 120803583, gls2b.
D-Glutamate <=> 5-Oxo-D-proline. D-Glutamate <=> 5-Oxo-D-proline + H2O (R01583, EC 4.2.1.48). Catalysed by D-glutamate cyclase: dglucy (120795425).
trans,trans-Farnesyl diphosphate <=> Squalene. 2 trans,trans-Farnesyl diphosphate + NADPH + H+ <=> Squalene + 2 Diphosphate + NADP+ (R06223, EC 2.5.1.21). Catalysed by farnesyl-diphosphate farnesyltransferase: fdft1.
Lanosterol <=> 4,4-Dimethyl-5alpha-cholesta-8,14,24-trien-3beta-ol. Lanosterol + 6 Reduced ferredoxin + 6 H+ + 3 Oxygen <=> 4,4-Dimethyl-5alpha-cholesta-8,14,24-trien-3beta-ol + Formate + 6 Oxidized ferredoxin + 4 H2O (R12323, EC 1.14.15.36). Catalysed by sterol 14alpha-demethylase: cyp51a1.
Zymosterol <=> 5alpha-Cholesta-7,24-dien-3beta-ol (R04804, EC 5.3.3.5). Catalysed by cholestenol Delta-isomerase: 120803509.
Desmosterol <=> Cholesterol. Cholesterol + NADP+ <=> Desmosterol + H+ + NADPH (R01457, EC 1.3.1.72). Catalysed by Delta24-sterol reductase: dhcr24.
7-Dehydrodesmosterol <=> 7-Dehydrocholesterol. 7-Dehydrodesmosterol + NADPH + H+ <=> 7-Dehydrocholesterol + NADP+ (R07507, EC 1.3.1.72). Catalysed by Delta24-sterol reductase: dhcr24.
Lathosterol <=> 5alpha-Cholesta-7,24-dien-3beta-ol. Lathosterol + NADP+ <=> 5alpha-Cholesta-7,24-dien-3beta-ol + NADPH + H+ (R05703, EC 1.3.1.72). Catalysed by Delta24-sterol reductase: dhcr24.
2-Methylpropanoyl-CoA <=> 2-Methylprop-2-enoyl-CoA. 2-Methylpropanoyl-CoA + Acceptor <=> 2-Methylprop-2-enoyl-CoA + Reduced acceptor (R02661, EC 1.3.8.1, 1.3.8.5, 1.3.8.7, 1.3.99.-). Catalysed by butyryl-CoA dehydrogenase: acads; acyl-CoA dehydrogenase: acadm; short-chain 2-methylacyl-CoA dehydrogenase: acadsb; isobutyryl-CoA dehydrogenase: acad8 (120791627).
2-Methylprop-2-enoyl-CoA <=> (S)-3-Hydroxyisobutyryl-CoA. 2-Methylprop-2-enoyl-CoA + H2O <=> (S)-3-Hydroxyisobutyryl-CoA (R04224, EC 4.2.1.17). Catalysed by enoyl-CoA hydratase: echs1; enoyl-CoA hydratase / 3-hydroxyacyl-CoA dehydrogenase / 3,2-trans-enoyl-CoA isomerase: ehhadh; enoyl-CoA hydratase / long-chain 3-hydroxyacyl-CoA dehydrogenase: hadhab.
(S)-3-Hydroxyisobutyryl-CoA <=> (S)-3-Hydroxyisobutyrate. (S)-3-Hydroxyisobutyryl-CoA + H2O <=> CoA + (S)-3-Hydroxyisobutyrate (R05064, EC 3.1.2.4). Catalysed by 3-hydroxyisobutyryl-CoA hydrolase: hibch.
(S)-3-Hydroxyisobutyrate <=> (S)-Methylmalonate semialdehyde. (S)-3-Hydroxyisobutyrate + NAD+ <=> (S)-Methylmalonate semialdehyde + NADH + H+ (R05066, EC 1.1.1.31). Catalysed by 3-hydroxyisobutyrate dehydrogenase: hibadhb (120783660), hibadha (120786115).
(S)-Methylmalonate semialdehyde <=> Propanoyl-CoA. (S)-Methylmalonate semialdehyde + CoA + NAD+ <=> Propanoyl-CoA + CO2 + NADH + H+ (R00935, EC 1.2.1.27). Catalysed by malonate-semialdehyde dehydrogenase (acetylating) / methylmalonate-semialdehyde dehydrogenase: 120789244, aldh6a1.
(S)-Methylmalonate semialdehyde <=> Methylmalonate. (S)-Methylmalonate semialdehyde + NAD+ + H2O <=> Methylmalonate + NADH + H+ (R03869, EC 1.2.1.3). Catalysed by aldehyde dehydrogenase (NAD+): 120783888, aldh16a1, 120792071, aldh3a2b; aldehyde dehydrogenase family 9 member A1: aldh9a1a.1, aldh9a1b; aldehyde dehydrogenase family 7 member A1: aldh7a1.
(S)-Methylmalonate semialdehyde <=> Methylmalonate. Methylmalonate + Hydrogen peroxide <=> (S)-Methylmalonate semialdehyde + Oxygen + H2O (R03871, EC 1.2.3.1). Catalysed by aldehyde oxidase: aox6.
(S)-Methylmalonate semialdehyde <=> L-3-Aminoisobutanoate. L-3-Aminoisobutanoate + 2-Oxoglutarate <=> (S)-Methylmalonate semialdehyde + L-Glutamate (R04188, EC 2.6.1.22). Catalysed by 4-aminobutyrate aminotransferase / (S)-3-amino-2-methylpropionate transaminase: abat.
2-Methylpropanoyl-CoA <=> [Dihydrolipoyllysine-residue (2-methylpropanoyl)transferase] S-(2-methylpropanoyl)dihydrolipoyllysine. 2-Methylpropanoyl-CoA + Enzyme N6-(dihydrolipoyl)lysine <=> CoA + [Dihydrolipoyllysine-residue (2-methylpropanoyl)transferase] S-(2-methylpropanoyl)dihydrolipoyllysine (R02662, EC 2.3.1.168). Catalysed by 2-oxoisovalerate dehydrogenase E2 component (dihydrolipoyl transacylase): dbt.
(9Z,12Z,15Z)-Octadecatrienoic acid <=> Phosphatidylcholine. Phosphatidylcholine + H2O <=> 1-Acyl-sn-glycero-3-phosphocholine + (9Z,12Z,15Z)-Octadecatrienoic acid (R07859, EC 3.1.1.4). Catalysed by secretory phospholipase A2: pla2g10 (120788187), proca1 (120792208), pla2g12b (120796539), 120800392, pla2g12a (120800851), 120805500, pla2g1b (120805682), pla2g3 (120806050), 120806484; phospholipase B1, membrane-associated: 120788955, 120789338, plb1 (120795094), si:dkey-177p2.18 (120795254); cytosolic phospholipase A2: pla2g4ab (120790859), 120796120; calcium-independent phospholipase A2: pla2g6 (120800845); HRAS-like suppressor 3: 120785829, plaat1l (120797938).
Phosphatidylcholine <=> Phosphatidate. Phosphatidylcholine + H2O <=> Phosphatidate + Choline (R01310, EC 3.1.4.4). Catalysed by phospholipase D1/2: pld1b (120790215), pld1a (120795286), pld2 (120802433); phospholipase D3/4: pld7 (120785142), pld3 (120791745), 120795017.
Phosphatidylcholine <=> Phosphatidylserine. Phosphatidylcholine + L-Serine <=> Phosphatidylserine + Choline (R07377). Catalysed by phosphatidylserine synthase 1: ptdss1a (120784683), ptdss1b (120786855).
(9Z,12Z,15Z)-Octadecatrienoic acid <=> Phosphatidylcholine. Phosphatidylcholine + H2O <=> 2-Acyl-sn-glycero-3-phosphocholine + (9Z,12Z,15Z)-Octadecatrienoic acid (R07860, EC 3.1.1.32). Catalysed by HRAS-like suppressor 3: 120785829, plaat1l.
Phenylpyruvate <=> 2-Hydroxyphenylacetate. Phenylpyruvate + Oxygen <=> 2-Hydroxyphenylacetate + CO2 (R01372, EC 1.13.11.27). Catalysed by 4-hydroxyphenylpyruvate dioxygenase: hpda, hpdb.
Phenylpyruvate <=> 2-Hydroxy-3-phenylpropenoate (R01378, EC 5.3.2.1). Catalysed by phenylpyruvate tautomerase: mif (120785606).
L-Phenylalanine <=> Phenylpyruvate. L-Phenylalanine + H2O + Oxygen <=> Phenylpyruvate + Ammonia + Hydrogen peroxide (R00689, EC 1.4.3.2). Catalysed by L-amino-acid oxidase: il4i1, 120797257.
Phenylacetic acid <=> Phenylacetaldehyde. Phenylacetaldehyde + NAD+ + H2O <=> Phenylacetic acid + NADH + H+ (R02536, EC 1.2.1.5). Catalysed by aldehyde dehydrogenase (NAD(P)+): aldh3b1, aldh3b4.
Phenylacetic acid <=> Phenylacetaldehyde. Phenylacetaldehyde + NADP+ + H2O <=> Phenylacetic acid + NADPH + H+ (R02537, EC 1.2.1.5). Catalysed by aldehyde dehydrogenase (NAD(P)+): aldh3b1, aldh3b4.
3-Fumarylpyruvate <=> Fumarate + Pyruvate. 3-Fumarylpyruvate + H2O <=> Fumarate + Pyruvate (R01085, EC 3.7.1.5). Catalysed by acylpyruvate hydrolase: fahd1 (120788070).
Gentisate aldehyde <=> 2,5-Dihydroxybenzoate. 2,5-Dihydroxybenzoate + Hydrogen peroxide <=> Gentisate aldehyde + Oxygen + H2O (R02657, EC 1.2.3.1). Catalysed by aldehyde oxidase: aox6.
L-Phenylalanine <=> Phenethylamine. L-Phenylalanine <=> Phenethylamine + CO2 (R00699, EC 4.1.1.28). Catalysed by aromatic-L-amino-acid/L-tryptophan decarboxylase: ddc.
L-Phenylalanine <=> L-Tyrosine. Tetrahydrobiopterin + L-Phenylalanine + Oxygen <=> Dihydrobiopterin + L-Tyrosine + H2O (R01795, EC 1.14.16.1). Catalysed by phenylalanine-4-hydroxylase: pah (120799018).
L-Tyrosine + 3,4-Dihydroxy-L-phenylalanine <=> Dopaquinone. 3,4-Dihydroxy-L-phenylalanine + L-Tyrosine + Oxygen <=> Dopaquinone + 3,4-Dihydroxy-L-phenylalanine + H2O (R02078, EC 1.14.18.1). Catalysed by tyrosinase: tyr, 120794477, 120802701.
3-(4-Hydroxyphenyl)pyruvate <=> 2-Hydroxy-3-(4-hydroxyphenyl)propenoate (R03342, EC 5.3.2.1). Catalysed by phenylpyruvate tautomerase: mif.
4-Hydroxyphenylacetaldehyde <=> 4-Hydroxyphenylacetate. 4-Hydroxyphenylacetaldehyde + NAD+ + H2O <=> 4-Hydroxyphenylacetate + NADH + H+ (R02695, EC 1.2.1.5). Catalysed by aldehyde dehydrogenase (NAD(P)+): aldh3b1, aldh3b4.
4-Hydroxyphenylacetaldehyde <=> 4-Hydroxyphenylacetate. 4-Hydroxyphenylacetaldehyde + NADP+ + H2O <=> 4-Hydroxyphenylacetate + NADPH + H+ (R02697, EC 1.2.1.5). Catalysed by aldehyde dehydrogenase (NAD(P)+): aldh3b1, aldh3b4.
Mandelonitrile <=> Prunasin. Prunasin + H2O <=> Mandelonitrile + D-Glucose (R02558, EC 3.2.1.21). Catalysed by beta-glucosidase: gba3 (120797141).
Prunasin <=> Amygdalin. Prunasin + D-Glucose <=> Amygdalin + H2O (R02985, EC 3.2.1.21). Catalysed by beta-glucosidase: gba3.
Quercetin <=> Isoquercitrin. Isoquercitrin + H2O <=> Quercetin + beta-D-Glucose (R13065, EC 3.2.1.21). Catalysed by beta-glucosidase: gba3.
4-Coumaryl alcohol <=> p-Hydroxyphenyl lignin (R04007, EC 1.11.1.7). Catalysed by peroxiredoxin 6: prdx6 (120791261), 120799065.
Coniferyl alcohol <=> Guaiacyl lignin (R02596, EC 1.11.1.7). Catalysed by peroxiredoxin 6: prdx6, 120799065.
Sinapyl alcohol <=> Syringyl lignin (R03919, EC 1.11.1.7). Catalysed by peroxiredoxin 6: prdx6, 120799065.
cis-Aconitate <=> Itaconate. cis-Aconitate <=> Itaconate + CO2 (R02243, EC 4.1.1.6). Catalysed by aconitate decarboxylase: irg1l (120785573), acod1 (120801545).
Citrate <=> beta-Citryl-L-glutamate. ATP + Citrate + L-Glutamate <=> ADP + Orthophosphate + beta-Citryl-L-glutamate (R10677, EC 6.3.1.17). Catalysed by beta-citrylglutamate/N-acetylaspartylglutamate synthase: rimkla (120804092).
3-Phospho-D-glyceroyl phosphate <=> 2,3-Bisphospho-D-glycerate (R01662, EC 5.4.2.4). Catalysed by bisphosphoglycerate/phosphoglycerate mutase: bpgm.
2,3-Bisphospho-D-glycerate <=> 3-Phospho-D-glycerate. 2,3-Bisphospho-D-glycerate + Protein histidine <=> 3-Phospho-D-glycerate + Protein N(tau)-phospho-L-histidine (R01516, EC 5.4.2.11). Catalysed by bisphosphoglycerate/phosphoglycerate mutase: bpgm.
2,3-Bisphospho-D-glycerate <=> 2-Phospho-D-glycerate. 2,3-Bisphospho-D-glycerate + H2O <=> 2-Phospho-D-glycerate + Orthophosphate (R09532, EC 3.1.3.80). Catalysed by multiple inositol-polyphosphate phosphatase / 2,3-bisphosphoglycerate 3-phosphatase: minpp1b (120794537), minpp1a (120796379).
D-Ribulose 5-phosphate <=> D-Ribulose. ATP + D-Ribulose <=> ADP + D-Ribulose 5-phosphate (R01526, EC 2.7.1.47). Catalysed by D-ribulokinase: fggy (120799064).
GTP <=> GMP. GTP + H2O <=> GMP + Diphosphate (R00426, EC 3.6.1.9). Catalysed by ectonucleotide pyrophosphatase/phosphodiesterase family member 1/3: 120786351, enpp1.
GMP <=> GDP. GDP + H2O <=> GMP + Orthophosphate (R00328, EC 3.6.1.5, 3.6.1.6). Catalysed by apyrase: entpd3, entpd1; ectonucleoside triphosphate diphosphohydrolase 5/6: 120789428, entpd5a (120795813), entpd6 (120796401); soluble calcium-activated nucleotidase 1: cant1a (120784520), cant1b (120800241); ectonucleoside triphosphate diphosphohydrolase 4: entpd4 (120805129).
GDP <=> GTP. GTP + H2O <=> GDP + Orthophosphate (R00335, EC 3.6.1.5). Catalysed by apyrase: entpd3, entpd1.
Guanosine 3'-diphosphate 5'-triphosphate <=> Guanosine 3',5'-bis(diphosphate). Guanosine 3'-diphosphate 5'-triphosphate + H2O <=> Guanosine 3',5'-bis(diphosphate) + Orthophosphate (R03409, EC 3.6.1.11). Catalysed by exopolyphosphatase: prune1 (120784282).
Guanosine 3',5'-bis(diphosphate) <=> GDP. Guanosine 3',5'-bis(diphosphate) + H2O <=> GDP + Diphosphate (R00336, EC 3.1.7.2). Catalysed by guanosine-3',5'-bis(diphosphate) 3'-pyrophosphohydrolase: hddc3 (120789052).
GDP <=> GTP. GTP + Pyruvate <=> GDP + Phosphoenolpyruvate (R00430, EC 2.7.1.40). Catalysed by pyruvate kinase: pklr, 120793800, pkma.
GTP <=> 3',5'-Cyclic GMP. GTP <=> 3',5'-Cyclic GMP + Diphosphate (R00434, EC 4.6.1.1, 4.6.1.2). Catalysed by guanylate cyclase, other: 120784627, 120785730; adenylate cyclase 1: 120790683, 120799286; adenylate cyclase 2: adcy2a (120783631), adcy2b (120786774); adenylate cyclase 3: adcy3a (120783866), 120788970; adenylate cyclase 5: adcy5 (120801527); adenylate cyclase 6: 120803470, 120803484; adenylate cyclase 7: adcy7 (120789257); adenylate cyclase 8: si:dkey-206f10.1 (120788729), 120798356, adcy8 (120799361); adenylate cyclase 9: 120783409, adcy9a (120799900); guanylate cyclase soluble subunit alpha: gucy1a2 (120792408), gucy1a1 (120800087); guanylate cyclase soluble subunit beta: 120792180, gucy1b1 (120800088); heat-stable enterotoxin receptor: gucy2cb (120793937), gucy2ca (120806797); guanylate cyclase 2D/E: 120797535, gucy2d (120802631); guanylate cyclase 2F: gucy2f (120792017), gc2 (120797728); atrial natriuretic peptide receptor 1: 120784334, npr1a (120786600); atrial natriuretic peptide receptor 2: 120790737, 120797313, 120806656; guanylate cyclase 2G: gucy2g (120794875).
3',5'-Cyclic GMP <=> GMP. 3',5'-Cyclic GMP + H2O <=> GMP (R01234, EC 3.1.4.17, 3.1.4.35). Catalysed by rod cGMP-specific 3',5'-cyclic phosphodiesterase subunit alpha: pde6a (120785550); cGMP-inhibited 3',5'-cyclic phosphodiesterase B: pde3b (120795055); dual 3',5'-cyclic-AMP and -GMP phosphodiesterase 11: pde11al (120783975), pde11a (120801067); calcium/calmodulin-dependent 3',5'-cyclic nucleotide phosphodiesterase: 120783215, pde1ca (120790223), pde1cb (120799035), pde1a (120801551); rod cGMP-specific 3',5'-cyclic phosphodiesterase subunit beta: pde6b (120806410); cone cGMP-specific 3',5'-cyclic phosphodiesterase subunit alpha': pde6c (120793927), 120796894; retinal rod rhodopsin-sensitive cGMP 3',5'-cyclic phosphodiesterase subunit delta: pde6d (120790790); retinal rod rhodopsin-sensitive cGMP 3',5'-cyclic phosphodiesterase subunit gamma: pde6gb (120794494); retinal cone rhodopsin-sensitive cGMP 3',5'-cyclic phosphodiesterase subunit gamma: 120788087, 120792389, 120795663, 120800503, 120800557; high affinity cGMP-specific 3',5'-cyclic phosphodiesterase 9: pde9al (120792100), 120798361, 120801803, pde9a (120802005); cGMP-specific 3',5'-cyclic phosphodiesterase: pde5ab (120797397), pde5aa (120800641); cGMP-dependent 3',5'-cyclic phosphodiesterase: pde2a (120792273); cAMP and cAMP-inhibited cGMP 3',5'-cyclic phosphodiesterase 10: pde10a (120796920); cGMP-inhibited 3',5'-cyclic phosphodiesterase A: 120791749, 120793727.
Guanine <=> GMP. GMP + Diphosphate <=> Guanine + 5-Phospho-alpha-D-ribose 1-diphosphate (R01229, EC 2.4.2.8). Catalysed by hypoxanthine phosphoribosyltransferase: hprt1 (120785213), hprt1l (120793797).
